One subsystem of AGORA2 Streptococcus agalactiae GB00013, a genome-scale metabolic model of Streptococcus agalactiae GB00013, version 2.01: 4 reactions and 4 genes.

1. Glyoxylate Oxidase
   glyoxylate + Water + Nicotinamide adenine dinucleotide -> 2 proton + Nicotinamide adenine dinucleotide - reduced + oxalate(2-)  (cytosol)
   Genes: WP_000323650.1
   MetaNetX MNXR100304

2. Glycolate dehydrogenase (NAD), EC 1.1.1.26
   glyoxylate + proton + Nicotinamide adenine dinucleotide - reduced -> glycolate + Nicotinamide adenine dinucleotide  (cytosol)
   Genes: (SAG0303_RS111200 and SAG0303_RS111200) or SAG0303_RS111200
   MetaNetX MNXR2759

3. Glycolate Dehydrogenase (NADP), EC 1.1.1.79
   glyoxylate + proton + Nicotinamide adenine dinucleotide phosphate - reduced -> glycolate + Nicotinamide adenine dinucleotide phosphate  (cytosol)
   Genes: SAG0303_RS111200 and SAG0303_RS111200
   Rhea 10995; KEGG R00465; MetaNetX MNXR100332

4. hydroxypyruvate isomerase, EC 5.3.1.22
   3-hydroxypyruvate <-> 2-Hydroxy-3-oxopropanoate  (cytosol)
   Genes: lacA [WP_000152527.1] or WP_000686152.1
   MetaNetX MNXR3014

Genes: WP_000323650.1, SAG0303_RS111200, lacA, WP_000686152.1

Subsystem: Glyoxylate and dicarboxylate metabolism